AGORA2 Streptococcus agalactiae MRI Z1 205: Beta-alanine metabolism
Organism: Streptococcus agalactiae MRI Z1 205
7 reactions and 11 genes.

1. Aminobutyraldehyde Dehydrogenase (ABUTD), EC 1.2.1.-, 1.2.1.19, 1.2.1.3
   4-Aminobutanal + H2O + NAD+ => 4-Aminobutanoate + 2 H+ + NADH  (cytosol)
   Genes: WP_000323650.1 or (WP_000542448.1 or SAG0118_RS0109755)

2. 4-Aminobutyraldehyde:nad[c]+ oxidoreductase (ABUTR), EC 1.2.1.3
   4-Aminobutanal + H2O + NADP+ <=> 4-Aminobutanoate + 2 H+ + NADPH  (cytosol)
   Genes: WP_000323650.1

3. beta-Alanyl-CoA cmmonia-lyase (BACOAAL)
   beta-Alanyl-CoA <=> H+ + Ammonium + acryloyl-CoA(4-)  (cytosol)
   Genes: SAG0118_RS0104365 or WP_000164582.1

4. beta-Alanyl-N(pai)-methyl-L-histidine hydrolase (BAMHH)
   Anserine + H2O <=> 3-Methylhistidine + beta-alanine  (cytosol)
   Genes: SAG0118_RS0100740

5. N-(D-1-carboxyethyl)-beta-alanine:NAD+ oxidoreductase(beta-alanine-forming) (CEBALAOR)
   beta-Alanopine + H2O + NAD+ <=> beta-alanine + H+ + NADH + Pyruvate  (cytosol)
   Genes: WP_000358401.1 or SAG0118_RS0107170 or QOR44_RS06445

6. N-Acetyl-beta-alanine amidohydrolase (NABALAAH)
   H2O + N-Acetyl-beta-alanine <=> Acetate + beta-alanine  (cytosol)
   Genes: nagA or SAG0118_RS0110410

7. Beta-Aminopropion Aldehyde:NAD+ Oxidoreductase (BAMPPALDOX)
   beta-Aminopropion aldehyde + H2O + NAD+ => beta-alanine + 2 H+ + NADH  (cytosol)
   Genes: WP_000323650.1

Genes: WP_000323650.1, WP_000542448.1, SAG0118_RS0109755, SAG0118_RS0104365, WP_000164582.1, SAG0118_RS0100740, WP_000358401.1, SAG0118_RS0107170, QOR44_RS06445, nagA, SAG0118_RS0110410